De Novo Triacylglycerol Biosynthesis TG(i-24:0/a-17:0/10:0) (SMP0042885, PW043789)

Organism: Homo sapiens
Category: Metabolic

Summary:
A triglyceride (TG, triacylglycerol, TAG, or triacylglyceride) is an ester derived from glycerol and three fatty acids. Triglycerides are the main constituents of body fat in humans and other animals, as well as vegetable fat. They are also present in the blood to enable the bidirectional transference of adipose fat and blood glucose from the liver, and are a major component of human skin oils. (Wikipedia) De novo biosynthesis of triglycerides is also known as the phosphatidic acid pathway, and it is mainly associated with the liver and adipose tissue. All membrane-localized enzymes are coloured dark green in the image. First, dihydroxyacetone phosphate (or glycerone phosphate) from glycolysis is used by the cytosolic enzyme glycerol-3-phosphate dehydrogenase [NAD(+)] to synthesize sn-glycerol 3-phosphate. Second, the mitochondrial outer membrane enzyme glycerol-3-phosphate acyltransferase esterifies an acyl-group to the sn-1 position of sn-glycerol 3-phosphate to form 1-acyl-sn-glycerol 3-phosphate (lysophosphatidic acid or LPA). The next three steps are localized to the endoplasmic reticulum membrane. The enzyme 1-acyl-sn-glycerol-3-phosphate acyltransferase converts LPA into phosphatidic acid (1,2-diacyl-sn-glycerol 3-phosphate) by esterifying an acyl-group to the sn-2 position of the glycerol backbone. Next, magnesium-dependent phosphatidate phosphatase catalyzes the conversion of phosphatidic acid into diacylglycerol. Last, the enzyme diacylglycerol O-acyltransferase synthesizes triacylglycerol from diacylglycerol and a fatty acyl-CoA.

Reactions:
1. NADH + Dihydroxyacetone phosphate + Hydrogen Ion => NAD + Glycerol 3-phosphate; catalyst: Glycerol-3-phosphate dehydrogenase [NAD(+)], cytoplasmic (GPD1)
2. Isotetracosanoyl-CoA + Glycerol 3-phosphate => Coenzyme A + LPA(i-24:0/0:0); catalyst: Glycerol-3-phosphate acyltransferase 1, mitochondrial (GPAM)
3. Anteisoheptadecanoyl-CoA + LPA(i-24:0/0:0) => Coenzyme A + PA(i-24:0/a-17:0); catalyst: 1-acyl-sn-glycerol-3-phosphate acyltransferase alpha (AGPAT1)
4. Water + PA(i-24:0/a-17:0) => DG(i-24:0/a-17:0/0:0) + Phosphate; catalyst: Phosphatidate phosphatase LPIN1 (LPIN1)
5. DG(i-24:0/a-17:0/0:0) + Decanoyl-CoA => Coenzyme A + TG(i-24:0/a-17:0/10:0); catalyst: Diacylglycerol O-acyltransferase 1 (DGAT1)

Linked pathways:
Glycolysis via Dihydroxyacetone phosphate

Proteins:
Glycerol-3-phosphate acyltransferase 1, mitochondrial (GPAM, Q9HCL2); Glycerol-3-phosphate dehydrogenase [NAD(+)], cytoplasmic (GPD1, P21695); 1-acyl-sn-glycerol-3-phosphate acyltransferase alpha (AGPAT1, Q99943); Diacylglycerol O-acyltransferase 1 (DGAT1, O75907); Phosphatidate phosphatase LPIN1 (LPIN1, Q14693)

Metabolites:
Anteisoheptadecanoyl-CoA; Coenzyme A; DG(i-24:0/a-17:0/0:0); Decanoyl-CoA; Dihydroxyacetone phosphate; Glycerol 3-phosphate; Hydrogen Ion; Isotetracosanoyl-CoA; LPA(i-24:0/0:0); NAD; NADH; PA(i-24:0/a-17:0); Phosphate; TG(i-24:0/a-17:0/10:0); Water

References:
PMID 18238778, PMID 21873652, PMID 16214399, PMID 8944226, PMID 24549054, PMID 7772607, PMID 14702039, PMID 17974005